Tropane, piperidine and pyridine alkaloid biosynthesis in Helicobacter pylori (strain F32)
Subsystem of Path2Models BMID000000142523, a genome-scale metabolic model of Helicobacter pylori (strain F32). It holds 2 reactions and 1 gene.
The model assigns no subsystems; reactions are grouped by the KEGG pathway of their KEGG reaction, so a group may be only a fragment of its pathway. Arrows are two-way because the pipeline did not curate directions.

reaction | equation | compartment | EC | gene rule | PMID
MNXR32168_i: L-Phenylalanine:2-oxoglutarate aminotransferase | 2-oxoglutarate + L-phenylalanine <=> keto-phenylpyruvate + L-glutamate | intracellular | 2.6.1.1, 2.6.1.24, 2.6.1.42, 2.6.1.5, 2.6.1.57, 2.6.1.58, 2.6.1.60, 2.6.1.7, 2.6.1.9 | HPF32_0648 | -
MNXR8072_i: L-phenylalanine:pyruvate aminotransferase | pyruvate + L-phenylalanine <=> keto-phenylpyruvate + L-alanine zwitterion | intracellular | 2.6.1.58 | HPF32_0648 | -